One subsystem of Model Exported from COBRA Toolbox (emilpaulitz/PCM), a genome-scale metabolic model of an organism or community that the file does not name: 4 reactions and 4 genes.

reaction | equation | compartment | EC | gene rule | PMID
R5P diphosphokinase | Adenosine 5-triphosphate + D-Ribose 5-phosphate + 0.0332708 prot_G00351 → Adenosine 5-monophosphate + H+, proton + 5-Phosphoribosyl 1-pyrophosphate | chloroplast | 2.7.6.1 | ATws_4_1G19720 | -
R5P diphosphokinase | Adenosine 5-triphosphate + D-Ribose 5-phosphate + 0.0322428 prot_G00065 → Adenosine 5-monophosphate + H+, proton + 5-Phosphoribosyl 1-pyrophosphate | chloroplast | 2.7.6.1 | ATws_4_1G39060 | -
R5P diphosphokinase | Adenosine 5-triphosphate + D-Ribose 5-phosphate + 0.0325179 prot_G00536 → Adenosine 5-monophosphate + H+, proton + 5-Phosphoribosyl 1-pyrophosphate | chloroplast | 2.7.6.1 | ATws_4_2G34110 | -
R5P diphosphokinase | Adenosine 5-triphosphate + D-Ribose 5-phosphate + 0.0317078 prot_G00465 → Adenosine 5-monophosphate + H+, proton + 5-Phosphoribosyl 1-pyrophosphate | chloroplast | 2.7.6.1 | ATws_4_2G43090 | -

Subsystem: PRPP synthesis